gluconeogenesis III in an organism or community that the file does not name
Subsystem of output_pathwaytools_UTI89 (PaulineGHG/aucomana), a genome-scale metabolic model of an organism or community that the file does not name. It holds 9 reactions and 18 genes.

reaction | equation | compartment | EC | gene rule | PMID
enolase | 2-phospho-D-glycerate <=> H2O + phosphoenolpyruvate | cytosol | - | UTI89_C3148 | -
hypothetical protein | β-D-fructose 1,6-bisphosphate <=> glycerone phosphate + D-glyceraldehyde 3-phosphate | cytosol | - | (UTI89_C4203) or (UTI89_C2371) or (UTI89_C3308) | -
triosephosphate isomerase | D-glyceraldehyde 3-phosphate <=> glycerone phosphate | cytosol | - | UTI89_C4503 | -
glyceraldehyde-3-phosphate dehydrogenase A | D-glyceraldehyde 3-phosphate + phosphate + NAD+ <=> H+ + 3-phospho-D-glyceroyl phosphate + NADH | cytosol | - | (UTI89_C1975) or (UTI89_C1638) | -
phosphoglycerate kinase | 3-phospho-D-glycerate + ATP <=> 3-phospho-D-glyceroyl phosphate + ADP | cytosol | - | UTI89_C3309 | -
fructose-1,6-bisphosphatase | β-D-fructose 1,6-bisphosphate + H2O => phosphate + β-D-fructofuranose 6-phosphate | cytosol | - | (UTI89_C4836) or (UTI89_C4509) | -
glucose-6-phosphate isomerase | D-glucopyranose 6-phosphate <=> β-D-fructofuranose 6-phosphate | cytosol | - | UTI89_C4593 | -
hypothetical oxidoreductase YbiC | (S)-malate + NAD+ <=> oxaloacetate + NADH + H+ | cytosol | - | (UTI89_C0804) or (UTI89_C2490) or (UTI89_C1697) or (UTI89_C3667) or (UTI89_C4117) | -
phosphoglycerate mutase 1 | 2-phospho-D-glycerate <=> 3-phospho-D-glycerate | cytosol | - | (UTI89_C0752) or (UTI89_C5168) | -

Genes: UTI89_C3148, UTI89_C4203, UTI89_C2371, UTI89_C3308, UTI89_C4836, UTI89_C4509, UTI89_C1975, UTI89_C1638, UTI89_C0804, UTI89_C2490, UTI89_C1697, UTI89_C3667, UTI89_C4117, UTI89_C4593, UTI89_C3309, UTI89_C0752, UTI89_C5168, UTI89_C4503